KBase model GCF_000022905.1: Tyrosine metabolism
Organism: Corynebacterium aurimucosum ATCC 700975
6 reactions and 5 genes.
The model file names no subsystems; reactions are grouped by the subsystem or pathway that their identifiers have in BiGG, VMH, KEGG or MetaCyc, so a group may be only a fragment of its pathway.

1. rxn01203, EC 4.1.2.-
   2,4-Dihydroxyhept-2-enedioate -> Pyruvate + 4-Oxobutanoate  (cytosol)
   Genes: CAURI_RS13025

2. 5-carboxymethyl-2-hydroxymuconic-semialdehyde:NAD+ oxidoreductase, EC 1.1.1.312, 1.2.1.45, 1.2.1.60
   H2O + NAD + 5-Carboxymethyl-2-hydroxymuconic semialdehyde -> NADH + 2 H+ + 5-Carboxymethyl-2-hydroxymuconate  (cytosol)
   Genes: hpaE [CAURI_RS13040]

3. 5-Carboxymethyl-2-hydroxymuconate delta2,delta4-2-oxo,delta3-isomerase, EC 5.3.3.10
   5-Carboxymethyl-2-hydroxymuconate <-> 5-Carboxy-2-oxohept-3-enedioate  (cytosol)
   Genes: CAURI_RS13050

4. 5-Oxopent-3-ene-1,2,5-tricarboxylate carboxy-lyase, EC 4.1.1.68
   H+ + 5-Carboxy-2-oxohept-3-enedioate -> CO2 + 2-Hydroxyhepta-2,4-dienedioate  (cytosol)
   Genes: CAURI_RS04690

5. rxn02885, EC 5.3.2.M1, 5.3.3.-
   2-Hydroxyhepta-2,4-dienedioate -> 2-Oxohept-3-enedioate  (cytosol)
   Genes: CAURI_RS04690

6. rxn02883, EC 4.2.1.-
   2,4-Dihydroxyhept-2-enedioate -> H2O + 2-Oxohept-3-enedioate  (cytosol)
   Genes: hpaH [CAURI_RS13030]